# Cardiolipin Biosynthesis CL(i-13:0/i-12:0/a-15:0/i-19:0)[rac] (SMP0376687)

Organism: Homo sapiens
Category: Metabolite Pathway / Metabolic

## Description
Cardiolipin (CL) is an important component of the inner mitochondrial membrane where it constitutes about 20% of the total lipid composition. It is essential for the optimal function of numerous enzymes that are involved in mitochondrial energy metabolism (Wikipedia). Cardiolipin biosynthesis occurs mainly in the mitochondria, but there also exists an alternative synthesis route for CDP-diacylglycerol that takes place in the endoplasmic reticulum. This second route may supplement this pathway. All membrane-localized enzymes are coloured dark green in the image. First, dihydroxyacetone phosphate (or glycerone phosphate) from glycolysis is used by the cytosolic enzyme glycerol-3-phosphate dehydrogenase [NAD(+)] to synthesize sn-glycerol 3-phosphate. Second, the mitochondrial outer membrane enzyme glycerol-3-phosphate acyltransferase esterifies an acyl-group to the sn-1 position of sn-glycerol 3-phosphate to form 1-acyl-sn-glycerol 3-phosphate (lysophosphatidic acid or LPA). Third, the enzyme 1-acyl-sn-glycerol-3-phosphate acyltransferase converts LPA into phosphatidic acid (PA or 1,2-diacyl-sn-glycerol 3-phosphate) by esterifying an acyl-group to the sn-2 position of the glycerol backbone. PA is then transferred to the inner mitochondrial membrane to continue cardiolipin synthesis. Fourth, magnesium-dependent phosphatidate cytidylyltransferase catalyzes the conversion of PA into CDP-diacylglycerol. Fifth, CDP-diacylglycerol--glycerol-3-phosphate 3-phosphatidyltransferase synthesizes phosphatidylglycerophosphate (PGP). Sixth, phosphatidylglycerophosphatase and protein-tyrosine phosphatase dephosphorylates PGP to form phosphatidylglycerol (PG). Last, cardiolipin synthase catalyzes the synthesis of cardiolipin by transferring a phosphatidyl group from a second CDP-diacylglycerol to PG. It requires a divalent metal cation cofactor.

## Reactions among these elements
1. Dihydroxyacetone phosphate + NADH => Glycerol 3-phosphate + NAD; catalyst: Glycerol-3-phosphate dehydrogenase [NAD(+)], cytoplasmic (GPD1)
2. Isotridecanoyl-CoA + Glycerol 3-phosphate => Coenzyme A + LysoPA(i-13:0/0:0); catalyst: Glycerol-3-phosphate acyltransferase (GPAM)
3. LysoPA(i-13:0/0:0) + Isododecanoyl-CoA => PA(i-13:0/i-12:0) + Coenzyme A; catalyst: 1-Acyl-sn-glycerol-3-phosphate acyltransferase epsilon (AGPAT5)
4. Cytidine triphosphate + PA(i-13:0/i-12:0) => Pyrophosphate + CDP-DG(i-13:0/i-12:0); catalyst: Phosphatidate cytidylyltransferase 2 (CDS2)
5. CDP-DG(i-13:0/i-12:0) + Glycerol 3-phosphate => PGP(i-13:0/i-12:0) + Cytidine monophosphate; catalyst: CDP-diacylglycerol--glycerol-3-phosphate 3-phosphatidyltransferase, mitochondrial (PGS1)

## Proteins
Glycerol-3-phosphate dehydrogenase [NAD(+)], cytoplasmic (GPD1, P21695); 1-Acyl-sn-glycerol-3-phosphate acyltransferase epsilon (AGPAT5, Q9NUQ2); Phosphatidate cytidylyltransferase 2 (CDS2, O95674); CDP-diacylglycerol--glycerol-3-phosphate 3-phosphatidyltransferase, mitochondrial (PGS1, Q32NB8); Phosphatidylglycerophosphatase and protein-tyrosine phosphatase 1 (PTPMT1, Q8WUK0); Cardiolipin synthase (CRLS1, Q9UJA2); Glycerol-3-phosphate acyltransferase

## Genes in the diagram
GPAM

## Metabolites
CDP-DG(a-15:0/i-19:0); CDP-DG(i-13:0/i-12:0); Coenzyme A; Cytidine monophosphate; Cytidine triphosphate; Dihydroxyacetone phosphate; Glycerol 3-phosphate; Hydrogen Ion; Isododecanoyl-CoA; Isotridecanoyl-CoA; LysoPA(i-13:0/0:0); NAD; NADH; PA(i-13:0/i-12:0); PG(16:0/16:0); PGP(i-13:0/i-12:0); Phosphate; Pyrophosphate; Water

## References
PMID 16678169, PMID 21173190, PMID 22409430, PMID 16460752, PMID 24549054, PMID 7772607, PMID 14702039, PMID 17974005